4 hydroxyphenylacetate catabolism in Mameliella alba CGMCC 1 7290
Subsystem of EMBL GEMs Mameliella alba CGMCC 1 7290, a genome-scale metabolic model of Mameliella alba CGMCC 1 7290. It holds 8 reactions and 12 genes.
The model file names no subsystems; reactions are grouped by the subsystem or pathway that their identifiers have in BiGG, VMH, KEGG or MetaCyc, so a group may be only a fragment of its pathway.

reaction | equation | compartment | EC | gene rule | PMID
4HOXPACMOF: 4 hydroxyphenylacetate 3 monooxygenase FADH2 | FADH2 + O2 + 4-Hydroxyphenylacetate -> FAD + H2O + 3-4-Dihydroxyphenylacetate | cytosol | 1.14.14.9 | WP_074620672.1 or WP_074620956.1 | -
DHPDO: 3 4 dihydroxyphenylacetate 2 3 dioxygenase | O2 + 3-4-Dihydroxyphenylacetate -> H+ + 2-Hydroxy-5-carboxymethylmuconate-Semialdehyde | cytosol | 1.13.11.15 | WP_069209069.1 | -
CMCMSAD: 4 carboxy 2 hydroxymuconate 6 semialdehyde dehydrogenase | H2O + NAD+ + 2-Hydroxy-5-carboxymethylmuconate-Semialdehyde -> 2 H+ + NADH + 5-Carboxymethyl-2-hydroxymuconate | cytosol | 1.2.1.60 | WP_074621623.1 | -
CMHMI: 5 carboxymethyl 2 hydroxymuconate delta isomerase | 5-Carboxymethyl-2-hydroxymuconate -> 5-Carboxy-2-oxohept-3-enedioate | cytosol | 5.3.3.10 | WP_043138074.1 | -
OPTCCL: 5 carboxy 2 oxohept 3 enedioate decarboxylation | H+ + 5-Carboxy-2-oxohept-3-enedioate -> CO2 + 2-Hydroxyhepta-2-4-dienedioate | cytosol | - | WP_074621482.1 or WP_074622588.1 | -
2HH24DDH: 2hh24dd hydratase | H2O + 2-Hydroxyhepta-2-4-dienedioate -> 4-Hydroxy-2-ketopimelate | cytosol | - | WP_074621620.1 | -
4H2KPILY: 4h2kpi Lyase | 4-Hydroxy-2-ketopimelate -> Pyruvate + Succinic semialdehyde | cytosol | 4.1.2.52 | WP_069211207.1 or WP_074623645.1 | -
HPA3MO: 4 hydroxyphenylacetate 3 monooxygenase nadh | H+ + NADH + O2 + 4-Hydroxyphenylacetate -> H2O + NAD+ + 3-4-Dihydroxyphenylacetate | cytosol | 1.14.14.9 | WP_074620429.1 or WP_074620672.1 or WP_074620956.1 or (WP_074620956.1 and WP_074620958.1) | -

Genes: WP_074621620.1, WP_069211207.1, WP_074623645.1, WP_074620672.1, WP_074620956.1, WP_074621623.1, WP_043138074.1, WP_069209069.1, WP_074620429.1, WP_074620958.1, WP_074621482.1, WP_074622588.1